Streptomycin biosynthesis in Staphylococcus epidermidis (strain ATCC 35984 / RP62A)
Subsystem of Path2Models BMID000000141204, a genome-scale metabolic model of Staphylococcus epidermidis (strain ATCC 35984 / RP62A). It holds 4 reactions and 5 genes.
The model assigns no subsystems; reactions are grouped by the KEGG pathway of their KEGG reaction, so a group may be only a fragment of its pathway. Arrows are two-way because the pipeline did not curate directions.

reaction | equation | compartment | EC | gene rule | PMID
MNXR2720_i: ATP:D-glucose 6-phosphotransferase | H(+) + beta-D-glucose 6-phosphate(2-) + ADP <-> ATP + D-glucopyranose | intracellular | 2.7.1.1, 2.7.1.2 | SERP1112 | -
MNXR53829_i: alpha-D-Glucose 1-phosphate 1,6-phosphomutase | beta-D-glucose 6-phosphate(2-) <-> alpha-D-glucose 1-phosphate(2-) | intracellular | 5.4.2.2, 5.4.2.5 | SERP2055 | -
MNXR60386_i: 1D-myo-inositol-3-phosphate lyase (isomerizing) | beta-D-glucose 6-phosphate(2-) <-> 1D-myo-inositol 3-phosphate(2-) | intracellular | 5.5.1.4 | - | -
MNXR3546_i: 1D-myo-Inositol 3-phosphate phosphohydrolase | H2O + 1D-myo-inositol 3-phosphate(2-) <-> myo-inositol + phosphate | intracellular | 3.1.3.25 | SERP0694 or MetaCyc_GJJB_719_MONOMER or MetaCyc_GJJB_1972_MONOMER | -